bin_26_metaspades (gzampieri/coco_paper): Aromatic Acid Breakdown
Organism: an organism or community that the file does not name
3 reactions and 2 genes.
The model file names no subsystems; reactions are grouped by the subsystem or pathway that their identifiers have in BiGG, VMH, KEGG or MetaCyc, so a group may be only a fragment of its pathway.

- H+ [periplasm] + 3 Hydroxyphenylacetic acid [periplasm] => H+ [cytosol] + 3 Hydroxyphenylacetic acid [cytosol]. HPA permease, encoded by bin_26_metaspades__2_59.
- H+ + NADH + O2 + 3 Hydroxyphenylacetic acid => H2O + NAD+ + 3-4-Dihydroxyphenylacetate in the cytosol. HPA monooxygenase (EC 1.14.14.9), no gene assigned.
- Phenylacetic acid [extracellular space] <=> Phenylacetic acid [periplasm]. Phenylacetic acid transport via outer membrane porin, encoded by bin_26_metaspades__4_110.